A KEGG organism pathway
Organism: Synechocystis sp. PCC 6714 (Prokaryotes > Bacteria > Cyanobacteriota > Synechocystis)
Projected from a reference pathway through KEGG orthologs, so not all of it need apply to this organism.

Interactions and regulation (reference wiring, genes placed by orthology)
* Key: -> activation, -| inhibition, => induced expression, =| repressed expression, --- binding, -+- dissociation, ..> indirect effect, -/- lost interaction, ... state change.
* Orthophosphate is linked to phoR (relation type not given)
* phoR -> D082_25500 [phoB]; D082_15510 [phoB1] (phosphorylation)
* Potassium cation -> kdpD/D082_17120 [kdpD]
* Nickel is linked to nrsS (relation type not given)
* nrsS -> nrsR (phosphorylation)
* nrsR => nrsB; nrsA; nrsC; nrsD
* Manganese is linked to hik27 (relation type not given)
* hik27 -> D082_31060 [manR] (phosphorylation)
* D082_31060 [manR] =| mntC; mntA; mntB
* hik8 -> rpaA (phosphorylation)
* the complex of pilJ/ctr1 + D082_09670 [pilI] -> D082_00130 [pilG]/D082_09650 [pilG]/D082_18260 [pilG]; D082_09660 [pilH]/D082_18280 [pilH] (phosphorylation)
* the complex of pixI + pixJ1 + pixL -> pixG; pixH (phosphorylation)
* cph1 -> rcp1 (phosphorylation)

Genes
* phoR (D082_25580): Phosphate regulon sensor protein PhoR (SphS) [K07636; EC 2.7.13.3]
* D082_25500: Phosphate regulon transcriptional regulatory protein PhoB (SphR) [K07657]
* D082_15510: two-component response regulator [K07658]
* pstS (D082_01510): Phosphate ABC transporter, periplasmic phosphate-binding protein PstS [K02040]
* D082_16580: Phosphate-binding protein [K02040]
* pstS (D082_23290): Phosphate ABC transporter, periplasmic phosphate-binding protein PstS [K02040]
* sphX (D082_23300): Phosphate ABC transporter, periplasmic phosphate-binding protein PstS [K02040]
* D082_17120: Osmosensitive K+ channel histidine kinase KdpD [K07646; EC 2.7.13.3]
* kdpD (D082_60050): Osmosensitive K+ channel histidine kinase KdpD [K07646; EC 2.7.13.3]
* D082_17080: Potassium-transporting ATPase A chain [K01546]
* kdpA (D082_60010): Potassium-transporting ATPase A chain [K01546]
* D082_17090: Potassium-transporting ATPase B chain [K01547; EC 7.2.2.6]
* kdpB (D082_60020): Potassium-transporting ATPase B chain [K01547; EC 7.2.2.6]
* D082_17110: Potassium-transporting ATPase C chain [K01548]
* kdpC (D082_60040): Potassium-transporting ATPase C chain [K01548]
* D082_17360: Heme A synthase, cytochrome oxidase biogenesis protein Cox15-CtaA [K02259; EC 1.17.99.9]
* dnaA (D082_00010): Chromosomal replication initiator protein DnaA [K02313]
* nrsS (D082_60120): Phosphate regulon sensor protein PhoR (SphS) [K11328; EC 2.7.13.3]
* nrsR (D082_60130): two-component response regulator [K11330]
* nrsB (D082_60160): ation efflux system protein involved in nickel and cobalt tolerance [K11327]
* nrsA (D082_60170): Cobalt-zinc-cadmium resistance protein CzcA; Cation efflux system protein CusA [K11326]
* nrsC (D082_60180): Muramidase (phage lambda lysozyme) [K11331; EC 3.2.1.17]
* nrsD (D082_60190): nickel resistance protein NreB [K07785]
* hik27 (D082_19180): two-component sensor histidine kinase [K11520; EC 2.7.13.3]
* D082_31060: OmpR subfamily [K11521]
* mntC (D082_23820): Manganese ABC transporter, periplasmic-binding protein SitA [K11601]
* mntA (D082_23830): Manganese ABC transporter, ATP-binding protein SitB [K11603; EC 7.2.2.5]
* mntB (D082_23840): ABC transporter component, possibly Mn transport [K11602]
* dspA (D082_25830): drug sensory protein A [K07769; EC 2.7.13.3]
* hik8 (D082_30730): Clock-associated two-component sensor histidine kinase SasA [K08479; EC 2.7.13.3]
* rpaA (D082_22720): Two-component response regulator [K10697]
* rpaB (D082_02280): Transcriptional regulatory protein cpxR [K11329]
* ddpX (D082_24400): D-alanyl-D-alanine dipeptidase [K08641; EC 3.4.13.22]
* D082_19620: D-alanyl-D-alanine carboxypeptidase [K07260; EC 3.4.17.14]
* me (D082_34880): NADP-dependent malic enzyme [K00027; EC 1.1.1.38]
* desA (D082_29510): phosphatidylcholine desaturase [K10255; EC 1.14.19.23, 1.14.19.45]
* D082_12060: Sigma-fimbriae chaperone protein [K07346]
* D082_09420: Sigma-fimbriae usher protein [K07347]
* glnB (D082_06460): Nitrogen regulatory protein P-II [K04751]
* glnA (D082_22300): Glutamine synthetase type I [K01915; EC 6.3.1.2]
* glnN (D082_30430): Glutamine synthetase type III, GlnN [K01915; EC 6.3.1.2]
* phaA (D082_14410): 3-ketoacyl-CoA thiolase / Acetyl-CoA acetyltransferase [K00626; EC 2.3.1.9]
* D082_34770: Type II secretion envelope pseudopilin protein (PulG,guides folded protein to PulD in outer membrane) [K02650]
* pilA1 (D082_34780): general secretion pathway protein H [K02650]
* cheW (D082_18290): chemotaxis protein [K03408]
* pilJ (D082_09680): methyl-accepting chemotaxis protein (MCP-like) [K02660]
* ctr1 (D082_18300): Methyl-accepting chemotaxis protein [K02660]
* D082_09670: hypothetical protein [K02659]
* D082_00130: PatA subfamily [K02657]
* D082_09650: PatA subfamily [K02657]
* D082_18260: two-component response regulator [K02657]
* D082_09660: CheY subfamily [K02658]
* D082_18280: two-component system, regulatory protein [K02658]
* pixJ1 (D082_07380): tsr or; CheD [K11525]
* pixI (D082_07400): Purine-binding chemotaxis protein [K11524]
* pixL (D082_07360): Signal transduction histidine kinase CheA [K11526]
* pixG (D082_07420): two-component response regulator [K11522]
* pixH (D082_07410): CheY subfamily protein [K11523]
* cph1 (D082_14350): Phytochrome, two-component sensor histidine kinase [K11354; EC 2.7.13.3]
* rcp1 (D082_14340): Two-component system response regulator [K11355]
* divK (D082_25920): two-component system, regulatory protein [K11443]
* D082_09610: TRAP transporter solute receptor, unknown substrate 6 [K11688]
* gtrA (D082_04610): TRAP dicarboxylate transporter, DctQ subunit, unknown substrate 6 [K11689]
* gtrB (D082_04620): TRAP dicarboxylate transporter, DctM subunit, unknown substrate 6 [K11690]
* sycrp2 (D082_12650): transcriptional regulator, Crp/Fnr family [K10914]
* sycrp1 (D082_33310): transcriptional regulator, Crp/Fnr family [K10914]
* D082_22670: Glutaminase [K01425; EC 3.5.1.2]
* hik24 (D082_06670): Circadian input kinase A / Phytochrome-like protein [K11356; EC 2.7.13.3]
* cydA (D082_15600): Cytochrome d ubiquinol oxidase subunit I [K00425; EC 7.1.1.7]
* cydB (D082_15610): Cytochrome d ubiquinol oxidase subunit II [K00426; EC 7.1.1.7]
* gumB (D082_07960): putative polysaccharide export protein [K01991]
* D082_03750: Low molecular weight protein tyrosine phosphatase [K25307; EC 3.1.3.48]
* D082_33690: UDP-N-acetylglucosamine 2-epimerase [K01791; EC 5.1.3.14]
* D082_02970: Endoglucanase E-4 precursor (Endo-1,4-beta-glucanase E-4) (Cellulase E-4) (Cellulase E4) [K01179; EC 3.2.1.4]

This pathway is Two-component system - Synechocystis sp. PCC 6714.
KEGG pathway syj02020
Class: Environmental Information Processing > Signal transduction
